Glycine, serine, alanine, and threonine metabolism in Escherichia coli O111 H8 str CFSAN001632
Subsystem of AGORA2 Escherichia coli O111 H8 str CFSAN001632, a genome-scale metabolic model of Escherichia coli O111 H8 str CFSAN001632, version 2.01. It holds 21 reactions and 26 genes.

- ammonioacetone + H2O + O2 => Hydrogen peroxide + methylglyoxal + Ammonium in the cytosol. Aminoacetone:Oxygen Oxidoreductase (Deaminating) (Flavin-Containing) (EC 1.4.3.21, 1.4.3.4, 1.4.3.6), encoded by CFSAN001632_RS15550.
- L-aspartate + ATP => 4-Phospho-L-aspartate + ADP in the cytosol. aspartate kinase, irreversible, encoded by 1232154.3.4027.peg or 1232154.3.4431.peg or 1232154.3.5242.peg.
- L-Aspartate 4-semialdehyde + NADP+ + phosphate <=> 4-Phospho-L-aspartate + H+ + NADPH in the cytosol. aspartate-semialdehyde dehydrogenase (EC 1.2.1.11), encoded by 1232154.3.1748_2.peg or 1232154.3.4982_2.peg.
- Choline + NAD+ => betaine aldehyde + H+ + NADH in the cytosol. choline dehydrogenase (EC 1.1.1.-, 1.1.1.1), encoded by CFSAN001632_RS07860.
- betaine aldehyde + H2O + NAD+ => glycine betaine + 2 H+ + NADH in the cytosol. betaine-aldehyde dehydrogenase (EC 1.2.1.8), encoded by CFSAN001632_RS07865.
- betaine aldehyde + H2O + NADP+ => glycine betaine + 2 H+ + NADPH in the cytosol. betaine-aldehyde dehydrogenase (EC 1.2.1.8), encoded by CFSAN001632_RS07865.
- L-homoserine + NAD+ <=> L-Aspartate 4-semialdehyde + H+ + NADH in the cytosol. homoserine dehydrogenase (NADH) (EC 1.1.1.3), encoded by 1232154.3.4027_1.peg or 1232154.3.5242_1.peg.
- L-homoserine + NADP+ <=> L-Aspartate 4-semialdehyde + H+ + NADPH in the cytosol. homoserine dehydrogenase (NADPH) (EC 1.1.1.3), encoded by 1232154.3.4027.peg or 1232154.3.5242.peg.
- ATP + L-homoserine => ADP + H+ + O-phosphonato-L-homoserine(2-) in the cytosol. homoserine kinase (EC 2.7.1.39), encoded by 1232154.3.5243_6.peg.
- H2O + O-phosphonato-L-homoserine(2-) => phosphate + L-threonine in the cytosol. Threonine Synthase (EC 4.2.3.1), encoded by 1232154.3.5244.peg.
- L-threonine => Acetaldehyde + Glycine in the cytosol. Threonine aldolase, encoded by 1232154.3.1249.peg.
- Glycine + H+ + Lipoylprotein => S-Aminomethyldihydrolipoylprotein + CO2 in the cytosol. glycine-cleavage complex (EC 1.4.4.2), encoded by CFSAN001632_RS04220.
- S-Aminomethyldihydrolipoylprotein + 5,6,7,8-Tetrahydrofolate => Dihydrolipolprotein + 5,10-Methylenetetrahydrofolate + Ammonium in the cytosol. glycine cleavage complex (EC 2.1.2.10), encoded by CFSAN001632_RS04215 and CFSAN001632_RS04210.
- Dihydrolipolprotein + NAD+ => H+ + Lipoylprotein + NADH in the cytosol. glycine-cleavage complex (EC 1.8.1.4), encoded by CFSAN001632_RS00530 or (CFSAN001632_RS04220 and CFSAN001632_RS04215) or (CFSAN001632_RS04215 and unknown genes.
- L-serine + 5,6,7,8-Tetrahydrofolate <=> Glycine + H2O + 5,10-Methylenetetrahydrofolate in the cytosol. Glycine Hydroxymethyltransferase, Reversible (EC 2.1.2.1), encoded by 1232154.3.3041.peg.
- Acetyl-CoA + Glycine <=> L-2-amino-3-oxobutanoic acid + CoA in the cytosol. glycine C-acetyltransferase (EC 2.3.1.29), encoded by 1232154.3.1386_5.peg or 1232154.3.4297_4.peg.
- NAD+ + L-threonine => L-2-amino-3-oxobutanoic acid + H+ + NADH in the cytosol. L-threonine dehydrogenase (EC 1.1.1.103), encoded by 1232154.3.4298.peg.
- L-threonine => 2-Oxobutanoate + Ammonium in the cytosol. L-Threonine Deaminase (EC 4.3.1.19), encoded by 1232154.3.1864_2.peg or 1232154.3.888_3.peg.
- 3-Phospho-D-glycerate + NAD+ <=> 3-phosphonatooxypyruvate(3-) + H+ + NADH in the cytosol. 3-Phospho-D-glycerateNAD+ 2-oxidoreductase (EC 1.1.1.95), encoded by 1232154.3.3947.peg.
- 3-phosphonatooxypyruvate(3-) + L-glutamate => 2-Oxoglutarate + O-Phospho-L-serine in the cytosol. Phosphoserine Transaminase (EC 2.6.1.52), encoded by 1232154.3.1210_2.peg.
- H2O + O-Phospho-L-serine => phosphate + L-serine in the cytosol. Phosphoserine Phosphatase (L-Serine) (EC 3.1.3.3), encoded by 1232154.3.5225_4.peg.